One subsystem of AGORA2 Escherichia coli O103H2 str CVM9450, a genome-scale metabolic model of Escherichia coli O103H2 str CVM9450, version 2.01: 19 reactions and 12 genes.

- L-alanine + H+ + Pimeloyl-CoA <-> 8-Amino-7-oxononanoate + CO2 + CoA in the cytosol. 8-amino-7-oxononanoate synthase (EC 2.3.1.47), no gene assigned.
- 8-Amino-7-oxononanoate + S-Adenosyl-L-methionine <-> S-Adenosyl-4-methylthio-2-oxobutanoate + 7,8-Diaminononanoate in the cytosol. adenosylmethionine-8-amino-7-oxononanoate transaminase (EC 2.6.1.62), encoded by 1165941.3.2976.peg.
- ATP + CO2 + 7,8-Diaminononanoate -> ADP + Dethiobiotin + 3 H+ + phosphate in the cytosol. dethiobiotin synthase (EC 6.3.3.3), encoded by 1165941.3.1620.peg or 1165941.3.2980.peg.
- S-Adenosyl-L-methionine + Dethiobiotin + Sulfur -> Biotin + 5-Deoxyadenosine + H+ + L-methionine in the cytosol. Biotin synthase (EC 2.8.1.6), encoded by 1165941.3.2977.peg.
- Biotin amide + H2O <-> Biotin + Ammonium in the cytosol. Biotin-amide amidohydrolase, encoded by WP_001298964.1 or BD93_RS10060.
- d-biotin d-sulfoxide + H+ + NADH -> Biotin + H2O + NAD+ in the cytosol. Biotin sulfoxide reductase (EC 1.-.-.-), encoded by BD93_RS13845.
- d-biotin d-sulfoxide + H+ + NADPH -> Biotin + H2O + NADP+ in the cytosol. Biotin sulfoxide reductase (EC 1.-.-.-), encoded by BD93_RS13845.
- Holocarboxylase (biotin covalent bound to Lys residue of apoC) + ATP + Bicarbonate -> ADP + Carboxybiotin-carboxyl-carrier protein + H+ + phosphate in the cytosol. biotin-carboxyl-carrier-protein:carbon-dioxide ligase (ADP-forming), encoded by (unknown gene and BD93_RS22920 and BD93_RS00860 and BD93_RS22925) or WP_000815553.1.
- Biocytin + H2O -> Biotin + L-lysine in the cytosol. Biotinidase (Biotin) (EC 3.5.1.12), encoded by WP_001298964.1 or BD93_RS10060.
- S-Adenosyl-L-methionine + Malonyl-CoA -> S-Adenosyl-L-homocysteine + Malonyl-CoA methyl ester in the cytosol. Malonyl-CoA methyltransferase BioC (EC 2.1.1.197), no gene assigned.
- H+ + Malonyl-[acyl-carrier protein] + Malonyl-CoA methyl ester -> 3-ketoglutaryl-ACP methyl ester + CO2 + CoA in the cytosol. Malonyl-CoA condensation catalyzed by FabH, no gene assigned.
- 3-ketoglutaryl-ACP methyl ester + H+ + NADPH -> 3-hydroxyglutaryl-ACP methyl ester + NADP+ in the cytosol. 3-ketoacyl-ACP-reductase (FabG), no gene assigned.
- 3-hydroxyglutaryl-ACP methyl ester -> Enoylglutaryl-ACP methyl ester + H2O in the cytosol. 3-hydroxyacyl-ACP-dehydratase (FabZ), no gene assigned.
- Enoylglutaryl-ACP methyl ester + H+ + NADPH -> Glutaryl-ACP methyl ester + NADP+ in the cytosol. Enoyl-ACP-reductase (FabI), no gene assigned.
- Glutaryl-ACP methyl ester + H+ + Malonyl-[acyl-carrier protein] -> 3-ketopimeloyl-ACP methyl ester + acyl carrier protein + CO2 in the cytosol. Glutaryl-ACP condensation catalyzed by FabB or FabF, no gene assigned.
- 3-ketopimeloyl-ACP methyl ester + H+ + NADPH -> 3-hydroxypimeloyl-ACP methyl ester + NADP+ in the cytosol. 3-ketoacyl-ACP-reductase (FabG), no gene assigned.
- 3-hydroxypimeloyl-ACP methyl ester -> Enoylpimeloyl-ACP methyl ester + H2O in the cytosol. 3-hydroxyacyl-ACP-dehydratase (FabZ), no gene assigned.
- Enoylpimeloyl-ACP methyl ester + H+ + NADPH -> NADP+ + Pimeloyl-ACP methyl ester in the cytosol. Enoyl-ACP-reductase (FabI), no gene assigned.
- H2O + Pimeloyl-ACP methyl ester -> H+ + methanol + Pimeloyl-ACP in the cytosol. Cleavage of ester from pimeloyl-ACP methyl ester (BioH) (EC 3.1.1.85), encoded by 1165941.3.3523_4.peg.

Subsystem: Biotin metabolism